One subsystem of Path2Models BMID000000142659, a genome-scale metabolic model of Escherichia coli O83:H1 (strain NRG 857C / AIEC): 36 reactions and 46 genes.
The model assigns no subsystems; reactions are grouped by the KEGG pathway of their KEGG reaction, so a group may be only a fragment of its pathway. Arrows are two-way because the pipeline did not curate directions.

1. Bilirubin beta-diglucuronide glucuronosohydrolase, EC 1.-.-.-, 3.2.1.31
   bis(beta-glucosyluronate)bilirubin + 2 H2O + 3 AH2 <-> 2 D-glucopyranuronate + 3 an oxidized electron acceptor + D-Urobilinogen  (intracellular)
   Genes: NRG857_08100

2. protoheme IX farnesyltransferase, EC 2.5.1.-
   H2O + heme b + Farnesyl diphosphate <-> diphosphate(3-) + ferroheme o  (intracellular)
   Genes: NRG857_02015 or MetaCyc_GI9V_409_MONOMER

3. L-glutamate:tRNA(Glu) ligase (AMP-forming), EC 6.1.1.17, 6.1.1.24
   ATP + L-glutamate + tRNA(Glu) <-> diphosphate(3-) + AMP + L-glutamyl-tRNA(Glu)  (intracellular)
   Genes: NRG857_12045 or MetaCyc_GI9V_2436_MONOMER

4. L-glutamate-semialdehyde: NADP+ oxidoreductase(L-glutamyl-tRNA(Glu)-forming), EC 1.2.1.70
   H(+) + NADPH + L-glutamyl-tRNA(Glu) <-> (S)-4-amino-5-oxopentanoic acid zwitterion + NADP(+) + tRNA(Glu)  (intracellular)
   Genes: NRG857_06195 or MetaCyc_GI9V_1262_MONOMER

5. (S)-4-Amino-5-oxopentanoate 4,5-aminomutase, EC 5.4.3.8
   5-aminolevulinate <-> (S)-4-amino-5-oxopentanoic acid zwitterion  (intracellular)
   Genes: NRG857_00800 or MetaCyc_GI9V_159_MONOMER

6. R05222, EC 2.7.7.62
   H(+) + GTP + adenosylcobinamide phosphate(1-) <-> diphosphate(3-) + adenosylcobinamide-GDP  (intracellular)
   Genes: NRG857_10130 or MetaCyc_GI9V_2048_MONOMER

7. R05223, EC 2.7.8.26
   H(+) + GMP(3-) + adenosylcobalamin <-> adenosylcobinamide-GDP + alpha-ribazole  (intracellular)
   Genes: NRG857_10125 or MetaCyc_GI9V_2047_MONOMER

8. R04594, EC 3.1.3.73
   alpha-ribazole + phosphate <-> alpha-ribazole 5'-phosphate(2-) + H2O  (intracellular)
   Genes: NRG857_02905 or MetaCyc_GI9V_590_MONOMER

9. Nicotinate-nucleotide:dimethylbenzimidazole phospho-D-ribosyltransferase, EC 2.4.2.21
   H(+) + alpha-ribazole 5'-phosphate(2-) + nicotinate <-> 5,6-dimethylbenzimidazole + nicotinate beta-D-ribonucleotide  (intracellular)
   Genes: NRG857_10120 or MetaCyc_GI9V_2046_MONOMER

10. protoheme ferro-lyase (protoporphyrin-forming), EC 4.99.1.1
   2 H(+) + heme b <-> Fe(2+) + Protoporphyrin  (intracellular)
   Genes: NRG857_02250 or MetaCyc_GI9V_456_MONOMER

11. Fe(II):oxygen oxidoreductase, EC 1.16.3.1
   4 H(+) + 4 Fe(2+) + dioxygen <-> 4 Fe(3+) + 2 H2O  (intracellular)
   Genes: NRG857_09530

12. S-Adenosyl-L-methionine:uroporphyrin-III C-methyltransferase, EC 4.99.1.4
   H(+) + 2 H(+) + siroheme <-> Fe(2+) + sirohydrochlorin  (intracellular)
   Genes: NRG857_16700

13. S-Adenosyl-L-methionine:uroporphyrin-III C-methyltransferase, EC 1.3.1.76, 2.1.1.107
   H(+) + NADH(2-) + sirohydrochlorin <-> NAD(+) + dihydrosirohydrochlorin  (intracellular)
   Genes: NRG857_16700

14. S-adenosyl-L-methionine:uroporphyrin-III C-methyltransferase, EC 2.1.1.107
   H(+) + 2 S-adenosyl-L-homocysteine + dihydrosirohydrochlorin <-> 2 S-adenosyl-L-methionine + uroporphyrinogen III(8-)  (intracellular)
   Genes: NRG857_16700 or NRG857_18875

15. coproporphyrinogen-III:S-adenosyl-L-methionine oxidoreductase(decarboxylating), EC 1.3.99.22
   2 CO(2) + 2 5'-deoxyadenosine + protoporphyrinogen(2-) + 2 L-methionine zwitterion <-> 2 S-adenosyl-L-methionine + coproporphyrinogen III(4-)  (intracellular)
   Genes: NRG857_14515 or NRG857_17400 or NRG857_19280 or NRG857_19320 or NRG857_12200 or MetaCyc_GI9V_2940_MONOMER or MetaCyc_GI9V_3526_MONOMER or MetaCyc_GI9V_3918_MONOMER or MetaCyc_GI9V_3927_MONOMER

16. S-Adenosyl-L-methionine:1-precorrin-6Y C5,15-methyltransferase (C-12-decarboxylating), EC 2.1.1.132
   2 H(+) + CO(2) + precorrin-8X(7-) + 2 S-adenosyl-L-homocysteine <-> 2 S-adenosyl-L-methionine + precorrin-6B  (intracellular)

17. S-adenosyl-L-methionine:precorrin-4 C11 methyltransferase, EC 2.1.1.133
   H(+) + precorrin-5(8-) + S-adenosyl-L-homocysteine <-> precorrin-4(8-) + S-adenosyl-L-methionine  (intracellular)
   Genes: MetaCyc_GI9V_3387_MONOMER

18. Coproporphyrinogen:oxygen oxidoreductase(decarboxylating), EC 1.3.3.3
   2 H(+) + dioxygen + coproporphyrinogen III(4-) <-> 2 CO(2) + 2 H2O + protoporphyrinogen(2-)  (intracellular)
   Genes: NRG857_12200 or NRG857_14515 or NRG857_17400 or NRG857_19280 or NRG857_19320 or MetaCyc_GI9V_2940_MONOMER or MetaCyc_GI9V_3526_MONOMER or MetaCyc_GI9V_3918_MONOMER or MetaCyc_GI9V_3927_MONOMER or MetaCyc_GI9V_2471_MONOMER

19. Uroporphyrinogen-III carboxy-lyase, EC 4.1.1.37
   4 H(+) + uroporphyrinogen III(8-) <-> 4 CO(2) + coproporphyrinogen III(4-)  (intracellular)
   Genes: NRG857_19945 or MetaCyc_GI9V_4061_MONOMER

20. Uroporphyrinogen I carboxy-lyase, EC 4.1.1.37
   4 H(+) + uroporphyrinogen I <-> 4 CO(2) + coproporphyrinogen I  (intracellular)
   Genes: NRG857_19945 or MetaCyc_GI9V_4061_MONOMER

21. protoporphyrinogen IX:menaquinone oxidoreductase, EC 1.3.5.3
   Protoporphyrin + 3 Menaquinol <-> protoporphyrinogen(2-) + 3 Menaquinone  (intracellular)
   Genes: NRG857_19220

22. protoporphyrinogen-IX:oxygen oxidoreductase, EC 1.3.3.4
   3 hydrogen peroxide + Protoporphyrin <-> protoporphyrinogen(2-) + 3 dioxygen  (intracellular)
   Genes: NRG857_19220 or MetaCyc_GI9V_3832_MONOMER or MetaCyc_GI9V_3901_MONOMER

23. Hydroxymethylbilane hydro-lyase(cyclizing), EC 4.2.1.75
   H2O + uroporphyrinogen III(8-) <-> preuroporphyrinogen(8-)  (intracellular)
   Genes: NRG857_18880

24. porphobilinogen:(4-[2-carboxyethyl]-3-[carboxymethyl]pyrrol-2-yl)methyltransferase (hydrolysing), EC 2.5.1.61, 4.2.1.24, 4.3.1.8
   H2O + 4 porphobilinogen(1-) <-> 4 NH4(+) + preuroporphyrinogen(8-)  (intracellular)
   Genes: NRG857_18885

25. NADH:cob(III)alamine oxidoreductase, EC 1.16.1.3
   H(+) + 2 H2O + NAD(+) + 2 cob(II)alamin <-> 2 H(+) + NADH(2-) + 2 hydroxocobalamin  (intracellular)
   Genes: NRG857_19190

26. 5-aminolevulinate hydro-lyase (adding 5-aminolevulinate and cyclizing; porphobilinogen-forming), EC 4.2.1.24
   H(+) + 2 H2O + porphobilinogen(1-) <-> 2 5-aminolevulinate  (intracellular)
   Genes: NRG857_01735 or MetaCyc_GI9V_354_MONOMER

27. ATP:cob(I)yrinic acid-a,c-diamide Cobeta-adenosyltransferase, EC 2.5.1.17
   H(+) + ATP + Cob(I)yrinate a,c diamide <-> adenosylcob(III)yrinate a,c-diamide + triphosphate(4-)  (intracellular)
   Genes: NRG857_06515

28. R05225, EC 6.3.5.10
   4 H(+) + 4 ADP + adenosylcobyrate + 4 L-glutamate + 4 phosphate <-> adenosylcob(III)yrinate a,c-diamide + 4 H2O + 4 ATP + 4 L-glutamine zwitterion  (intracellular)

29. R05224, EC 6.3.5.9
   2 H2O + 2 ATP + 2 L-glutamine zwitterion + hydrogenobyrinate <-> 2 H(+) + 2 ADP + 2 L-glutamate + 2 phosphate + hydrogenobyrinate a,c-diamide  (intracellular)

30. hydrogenobyrinic-acid-a,c-diamide:cobalt cobalt-ligase (ADP-forming), EC 6.6.1.2
   H2O + ATP + Co(2+) + hydrogenobyrinate a,c-diamide <-> 3 H(+) + ADP + phosphate + cob(II)yrinic acid a,c diamide(4-)  (intracellular)

31. ATP:cobinamide Cobeta-adenosyltransferase, EC 2.5.1.17
   H(+) + cob(I)inamide + ATP <-> triphosphate(4-) + adenosylcobinamide  (intracellular)
   Genes: NRG857_06515 or MetaCyc_GI9V_1328_MONOMER

32. R05221, EC 2.7.1.156
   H(+) + ADP + adenosylcobinamide phosphate(1-) <-> ATP + adenosylcobinamide  (intracellular)
   Genes: NRG857_10130

33. R06558, EC 2.7.1.156
   H(+) + GTP + adenosylcobinamide <-> H(+) + GDP(2-) + adenosylcobinamide phosphate(1-)  (intracellular)
   Genes: NRG857_10130

34. adenosylcobyric acid:(R)-1-aminopropan-2-yl phosphate ligase, EC 6.3.1.10
   H(+) + ADP + adenosylcobinamide phosphate(1-) + phosphate <-> (R)-1-ammoniopropan-2-yl phosphate(1-) + ATP + adenosylcobyrate  (intracellular)

35. ATP:cob(I)alamin Co-beta-adenosyltransferase, EC 2.5.1.17
   H(+) + ATP + cob(I)alamin <-> triphosphate(4-) + adenosylcobalamin  (intracellular)
   Genes: NRG857_12270 or MetaCyc_GI9V_1328_MONOMER

36. Precorrin 8X 11,12-methylmutase, EC 5.4.1.2
   H(+) + precorrin-8X(7-) <-> hydrogenobyrinate  (intracellular)

Genes: NRG857_14515, NRG857_17400, NRG857_19280, NRG857_19320, NRG857_12200, MetaCyc_GI9V_2940_MONOMER, MetaCyc_GI9V_3526_MONOMER, MetaCyc_GI9V_3918_MONOMER, MetaCyc_GI9V_3927_MONOMER, NRG857_19190, MetaCyc_GI9V_2471_MONOMER, NRG857_08100, NRG857_02015, MetaCyc_GI9V_409_MONOMER, NRG857_02250, MetaCyc_GI9V_456_MONOMER, NRG857_09530, NRG857_19945, MetaCyc_GI9V_4061_MONOMER, NRG857_18880, NRG857_16700, NRG857_18875, NRG857_18885, NRG857_01735, MetaCyc_GI9V_354_MONOMER, NRG857_00800, MetaCyc_GI9V_159_MONOMER, NRG857_06195, MetaCyc_GI9V_1262_MONOMER, NRG857_12045, MetaCyc_GI9V_2436_MONOMER, NRG857_06515, MetaCyc_GI9V_1328_MONOMER, NRG857_10130, NRG857_12270, MetaCyc_GI9V_2048_MONOMER, NRG857_10125, MetaCyc_GI9V_2047_MONOMER, NRG857_02905, MetaCyc_GI9V_590_MONOMER, NRG857_10120, MetaCyc_GI9V_2046_MONOMER, NRG857_19220, MetaCyc_GI9V_3832_MONOMER, MetaCyc_GI9V_3901_MONOMER, MetaCyc_GI9V_3387_MONOMER

Subsystem: Porphyrin and chlorophyll metabolism